Isoquinoline alkaloid biosynthesis in Geobacter sp. (strain M18)
Subsystem of Path2Models BMID000000140401, a genome-scale metabolic model of Geobacter sp. (strain M18). It holds 2 reactions and 2 genes.
The model assigns no subsystems; reactions are grouped by the KEGG pathway of their KEGG reaction, so a group may be only a fragment of its pathway. Arrows are two-way because the pipeline did not curate directions.

reaction | equation | compartment | EC | gene rule | PMID
MNXR32524_i: L-tyrosine:2-oxoglutarate aminotransferase | 2-oxoglutarate + L-tyrosine zwitterion ⇌ 3-(4-hydroxyphenyl)pyruvate + L-glutamate | intracellular | 2.6.1.1, 2.6.1.5, 2.6.1.57, 2.6.1.9 | GM18_3370 or GM18_0265 | -
MNXR14134_i: L-Tyrosine:oxygen oxidoreductase (deaminating) | H(+) + H2O + dioxygen + L-tyrosine zwitterion ⇌ H(+) + NH4(+) + 3-(4-hydroxyphenyl)pyruvate + hydrogen peroxide | intracellular | 1.4.3.2 | GM18_0265 or GM18_3370 | -